Exchange and demand reactions in Arabidopsis thaliana
Subsystem of Published model AraGEM, a genome-scale metabolic model of Arabidopsis thaliana. It holds 19 reactions.

Boundary reactions, cytosol, leaves the system: Folate_c; Riboflavin_c; Biotin_c; Chlorophyll a_c; Ubiquinone_c; Thiamin_c; Nicotinamide_c; CoA_c.
Boundary reactions, cytosol, enters the system: CO2_c; Hydrogen sulfide_c; Orthophosphate_c.
Boundary reactions, cytosol, both ways: Oxygen_c.
Boundary reactions, cytosol, closed by default: L-Glutamate_c; L-Glutamine_c; L-Aspartate_c; L-Alanine_c; L-Serine_c; Maltose_c.
Boundary reactions, plastid, enters the system: hv_p.